Lactobacillus kefiranofaciens ZW3 (Tjmoutinho/Lactobacillus): Starch and sucrose metabolism
Organism: Lactobacillus kefiranofaciens ZW3
11 reactions and 12 genes.
The model file names no subsystems; reactions are grouped by the subsystem or pathway that their identifiers have in BiGG, VMH, KEGG or MetaCyc, so a group may be only a fragment of its pathway.

1. alpha,alpha-Trehalose:orthophosphate beta-D-glucosyltransferase, EC 2.4.1.64
   Phosphate + TRHL <-> D-Glucose + beta-D-Glucose 1-phosphate  (cytosol)
   Genes: 1033837_._3_._peg_._1795

2. Maltose:phosphate 1-beta-D-glucosyltransferase, EC 2.4.1.8
   Phosphate + Maltose <-> D-Glucose + beta-D-Glucose 1-phosphate  (cytosol)
   Genes: 1033837_._3_._peg_._1795

3. Maltodextrin glucosidase (maltotriose), EC 2.4.1.8, 3.2.1.20
   H2O + Amylotriose <-> D-Glucose + Maltose  (cytosol)
   Genes: 1033837_._3_._peg_._1798 or 1033837_._3_._peg_._1799

4. maltose glucohydrolase, EC 3.2.1.20
   H2O + Maltose -> 2 D-Glucose  (cytosol)
   Genes: (1033837_._3_._peg_._1798 or 1033837_._3_._peg_._1799) or 1033837_._3_._peg_._2141

5. beta-D-Glucose 1-phosphate 1,6-phosphomutase, EC 5.4.2.6
   beta-D-Glucose 1-phosphate <-> beta-D-Glucose 6-phosphate  (cytosol)
   Genes: 1033837_._3_._peg_._1794 or 1033837_._3_._peg_._1794

6. cellobiose glucohydrolase, EC 3.2.1.21
   H2O + CELB -> 2 beta-D-Glucose  (cytosol)
   Genes: 1033837_._3_._peg_._1067

7. Maltose-6'-phosphate 6-phosphoglucohydrolase, EC 3.2.1.122
   H2O + maltose-6-phosphate -> D-Glucose + D-glucose-6-phosphate  (cytosol)
   Genes: 1033837_._3_._peg_._1628 or 1033837_._3_._peg_._1629

8. cellobiose glucohydrolase, EC 3.2.1.21, 3.2.1.74
   H2O + CELB -> 2 D-Glucose  (cytosol)
   Genes: 1033837_._3_._peg_._1067

9. sucrose:phosphate alpha-D-glucosyltransferase, EC 2.4.1.7
   Phosphate + Sucrose <-> D-Fructose + Glucose-1-phosphate  (cytosol)
   Genes: 1033837_._3_._peg_._519

10. ATP:alpha-D-glucose-1-phosphate adenylyltransferase, EC 2.7.7.27
   ATP + Glucose-1-phosphate <-> PPi + ADPglucose  (cytosol)
   Genes: 1033837_._3_._peg_._1287 and 1033837_._3_._peg_._1288

11. 3-phospho-D-glyceroyl-phosphate:alpha-D-glucose-1-phosphate 6-phosphotransferase, EC 2.7.1.106
   H+ + Glucose-1-phosphate + 1,3-Bisphospho-D-glycerate <-> 3-Phosphoglycerate + alpha-D-glucose-1,6-biphosphate  (cytosol)
   Genes: 1033837_._3_._peg_._999